A KEGG organism pathway
Organism: Helicobacter pylori SJM180 (Prokaryotes > Bacteria > Campylobacterota > Helicobacter)
Genes are placed on KEGG's reference pathway by orthology. The organism may not use every step.

Reactions:
* Phosphatidylcholine => (9Z,12Z,15Z)-Octadecatrienoic acid. Phosphatidylcholine + H2O <=> 1-Acyl-sn-glycero-3-phosphocholine + (9Z,12Z,15Z)-Octadecatrienoic acid (R07859, EC 3.1.1.4). Catalysed by phospholipase A1/A2: HPSJM_02500.
* Phosphatidylcholine => (9Z,12Z,15Z)-Octadecatrienoic acid. Phosphatidylcholine + H2O <=> 2-Acyl-sn-glycero-3-phosphocholine + (9Z,12Z,15Z)-Octadecatrienoic acid (R07860, EC 3.1.1.32). Catalysed by phospholipase A1/A2: HPSJM_02500.

The pathway described above: alpha-Linolenic acid metabolism - Helicobacter pylori SJM180
KEGG pathway hpm00592
Class: Metabolism > Lipid metabolism
